import in Arabidopsis thaliana
Subsystem of Model Exported from COBRA Toolbox (emilpaulitz/PCM), a genome-scale metabolic model of Arabidopsis thaliana. It holds 25 reactions.

Boundary reactions, chloroplast, enters the system: Photon.

Boundary reactions, cytosol, enters the system: Acetate; Adenosine 5-monophosphate; CO2, carbon dioxide; Coenzyme A; Cytidine triphosphate; Guanosine diphosphate; beta-D-glucose 6-phosphate; Guanosine triphosphate; H2O, water; Hydrosulfide; Nicotinamide adenine dinucleotide; Nitrite; D-Ribose; Sulfate; Uracil; (R)-N6-dihydrolipoyl-L-lysyl-(protein); S-Adenosylmethionine; [GP0101] PC(16:0/18:2(9Z,12Z)); [GP0101] PC(18:1(9Z)_18:2(9Z,12Z)); [GP0101] PC(18:2(9Z,12Z)/18:2(9Z,12Z)); H+, proton; Glutamate; tRNA(Glu); Magnesium_cation.